Quorum sensing - Roseburia sp. 831b
KEGG pathway rose02024
Organism: Roseburia sp. 831b (Prokaryotes > Bacteria > Clostridia > Roseburia)
Genes are placed on KEGG's reference pathway by orthology. The organism may not use every step.
Only part of this genome's gene assignments is listed here.
Class: Cellular Processes > Cellular community - prokaryotes

Quorum sensing (QS) is a regulatory system that allows bacteria to share information about cell density and adjust gene expression accordingly. All QS bacteria produce and release chemical signal molecules called autoinducers (AIs) that increase in concentration as a function of cell density. The most commonly studied AIs belong to one of the following three categories: acylated homoserine lactones, also referred to as AI-1, used by Gram-negative bacteria; peptide signals, used by Gram-positive bacteria; and AI-2, used by both Gram-negative and Gram-positive bacteria. QS can be divided into at least 4 steps: production of AIs by the bacterial cell; release of AIs, either actively or passively, into the surrounding environment; recognition of AIs by specific receptors; and leading to changes in gene regulation once they exceed a threshold concentration. The processes controlled by QS include virulence, competence, conjugation, antibiotic production, motility, sporulation, and biofilm formation.

Genes:
* secG (BIV16_03135): preprotein translocase subunit SecG [K03075]
